AGORA2 Bacteroides fragilis NCTC 9343: Fatty acid oxidation
Organism: Bacteroides fragilis NCTC 9343
3 reactions and 6 genes.

1. Acetyl Coenzyme A Carboxylase (ACCOAC), EC 6.4.1.2
   Acetyl-CoA + ATP + Bicarbonate → ADP + H+ + Malonyl-CoA + phosphate  (cytosol)
   Genes: 6666666.58860.peg.1617 or 6666666.58860.peg.3491

2. Malonyl Coenzyme A-Acp Transacylase (MCOATA), EC 2.3.1.85
   acyl carrier protein + Malonyl-CoA ⇌ CoA + Malonyl-[acyl-carrier protein]  (cytosol)
   Genes: 6666666.58860.peg.2409

3. Acetyl Coenzyme A Acp Transacylase (ACOATA), EC 2.3.1.38
   acyl carrier protein + Acetyl-CoA ⇌ Acetyl-ACP + CoA  (cytosol)
   Genes: (6666666.58860.peg.4089 or 6666666.58860.peg.3162) and 6666666.58860.peg.178